Cardiolipin Biosynthesis CL(16:0/17:0/i-17:0/23:0) (SMP0223922)

Organism: Homo sapiens
Category: Metabolic

Summary:
Cardiolipin (CL) is an important component of the inner mitochondrial membrane where it constitutes about 20% of the total lipid composition. It is essential for the optimal function of numerous enzymes that are involved in mitochondrial energy metabolism (Wikipedia). Cardiolipin biosynthesis occurs mainly in the mitochondria, but there also exists an alternative synthesis route for CDP-diacylglycerol that takes place in the endoplasmic reticulum. This second route may supplement this pathway. All membrane-localized enzymes are coloured dark green in the image. First, dihydroxyacetone phosphate (or glycerone phosphate) from glycolysis is used by the cytosolic enzyme glycerol-3-phosphate dehydrogenase [NAD(+)] to synthesize sn-glycerol 3-phosphate. Second, the mitochondrial outer membrane enzyme glycerol-3-phosphate acyltransferase esterifies an acyl-group to the sn-1 position of sn-glycerol 3-phosphate to form 1-acyl-sn-glycerol 3-phosphate (lysophosphatidic acid or LPA). Third, the enzyme 1-acyl-sn-glycerol-3-phosphate acyltransferase converts LPA into phosphatidic acid (PA or 1,2-diacyl-sn-glycerol 3-phosphate) by esterifying an acyl-group to the sn-2 position of the glycerol backbone. PA is then transferred to the inner mitochondrial membrane to continue cardiolipin synthesis. Fourth, magnesium-dependent phosphatidate cytidylyltransferase catalyzes the conversion of PA into CDP-diacylglycerol. Fifth, CDP-diacylglycerol--glycerol-3-phosphate 3-phosphatidyltransferase synthesizes phosphatidylglycerophosphate (PGP). Sixth, phosphatidylglycerophosphatase and protein-tyrosine phosphatase dephosphorylates PGP to form phosphatidylglycerol (PG). Last, cardiolipin synthase catalyzes the synthesis of cardiolipin by transferring a phosphatidyl group from a second CDP-diacylglycerol to PG. It requires a divalent metal cation cofactor.

References:
PMID 16678169, PMID 21173190, PMID 22409430, PMID 18238778, PMID 24549054, PMID 7772607, PMID 14702039, PMID 17974005